EMBL GEMs Paenibacillus alvei DSM 29: Pyrimidine metabolism
Organism: Paenibacillus alvei DSM 29
4 reactions and 3 genes.
The model file names no subsystems; reactions are grouped by the subsystem or pathway that their identifiers have in BiGG, VMH, KEGG or MetaCyc, so a group may be only a fragment of its pathway.

- DCMP + H+ + H2O ⇌ DUMP + Ammonium in the cytosol. DCMP deaminase (EC 3.5.4.12), encoded by OB446_RS60990 [WP_040735997_1].
- Cytosine + Alpha-D-Ribose 1-phosphate → Cytidine + Phosphate in the cytosol. Pyrimidine-nucleoside phosphorylase (cytosine) (EC 2.4.2.2), encoded by OB446_RS60540 [WP_005547682_1].
- Cytidine + ITP → CMP + H+ + IDP in the cytosol. ITP:cytidine 5'-phosphotransferase (EC 2.7.1.48), encoded by udk [WP_005543720_1].
- ITP + Uridine → H+ + IDP + UMP in the cytosol. Uridine kinase (ITP:Uridine) (EC 2.7.1.48), encoded by udk [WP_005543720_1].

Genes: OB446_RS60990, udk, OB446_RS60540